Cardiolipin Biosynthesis CL(18:4(6Z,9Z,12Z,15Z)/14:0/22:6(4Z,7Z,10Z,13Z,16Z,19Z)/18:0) (SMP0659569)

Organism: Rattus norvegicus
Category: Metabolite Pathway / Metabolic
Propagated by homology from S

Description
Cardiolipin (CL) is an important component of the inner mitochondrial membrane where it constitutes about 20% of the total lipid composition. It is essential for the optimal function of numerous enzymes that are involved in mitochondrial energy metabolism (Wikipedia). Cardiolipin biosynthesis occurs mainly in the mitochondria, but there also exists an alternative synthesis route for CDP-diacylglycerol that takes place in the endoplasmic reticulum. This second route may supplement this pathway. All membrane-localized enzymes are coloured dark green in the image. First, dihydroxyacetone phosphate (or glycerone phosphate) from glycolysis is used by the cytosolic enzyme glycerol-3-phosphate dehydrogenase [NAD(+)] to synthesize sn-glycerol 3-phosphate. Second, the mitochondrial outer membrane enzyme glycerol-3-phosphate acyltransferase esterifies an acyl-group to the sn-1 position of sn-glycerol 3-phosphate to form 1-acyl-sn-glycerol 3-phosphate (lysophosphatidic acid or LPA). Third, the enzyme 1-acyl-sn-glycerol-3-phosphate acyltransferase converts LPA into phosphatidic acid (PA or 1,2-diacyl-sn-glycerol 3-phosphate) by esterifying an acyl-group to the sn-2 position of the glycerol backbone. PA is then transferred to the inner mitochondrial membrane to continue cardiolipin synthesis. Fourth, magnesium-dependent phosphatidate cytidylyltransferase catalyzes the conversion of PA into CDP-diacylglycerol. Fifth, CDP-diacylglycerol--glycerol-3-phosphate 3-phosphatidyltransferase synthesizes phosphatidylglycerophosphate (PGP). Sixth, phosphatidylglycerophosphatase and protein-tyrosine phosphatase dephosphorylates PGP to form phosphatidylglycerol (PG). Last, cardiolipin synthase catalyzes the synthesis of cardiolipin by transferring a phosphatidyl group from a second CDP-diacylglycerol to PG. It requires a divalent metal cation cofactor.

References
PMID 15057822, PMID 22673903, PMID 15489334, PMID 15632090